blankName (saracardoso/Metabolic_Models): Folate metabolism
Organism: Homo sapiens
62 reactions and 18 genes.

- dihydrobiopterin + H+ + NADH ⇌ NAD+ + tetrahydrobiopterin in the cytosol. MAR03925 (EC 1.5.1.34), encoded by QDPR. PMID 7317032.
- folate + NADH ⇌ dihydrofolate + NAD+ in the cytosol. MAR04654 (EC 1.5.1.3), encoded by DHFR2 or DHFR. PMID 15153070, 1631094, 6882460.
- dihydrofolate + H+ + NADH ⇌ NAD+ + THF in the cytosol. MAR04332 (EC 1.5.1.3), encoded by DHFR2 or DHFR. PMID 15153070, 1631094, 6882460.
- formaldehyde + THF → 5,10-methylene-THF + H2O in the cytosol. MAR03972, no gene assigned. Closed in the default model.
- 5,10-methenyl-THF + NADPH ⇌ 5,10-methylene-THF + NADP+ in the cytosol. MAR04442 (EC 1.5.1.5), encoded by MTHFD1. PMID 12937168, 14597174, 15033905, 16171773, 23838, 3053686, 8218174.
- 5,10-methylene-THF + 2 H+ + NADPH → 5-methyl-THF + NADP+ in the cytosol. MAR04446 (EC 1.5.1.20), encoded by MTHFR. PMID 7920641.
- 5,10-methylene-THF + 2 H+ + NADH → 5-methyl-THF + NAD+ in the cytosol. MAR04448 (EC 1.5.1.20), encoded by MTHFR. PMID 1119805, 2383427.
- 5,10-methenyl-THF + NADH ⇌ 5,10-methylene-THF + NAD+ in the cytosol. MAR08144 (EC 1.5.1.5), encoded by MTHFD1.
- dihydrofolate + H+ + NADPH ⇌ NADP+ + THF in the cytosol. MAR04333 (EC 1.5.1.3), encoded by DHFR2 or DHFR. PMID 15153070, 16171773, 1631094, 6882460, 962851.
- ATP + formate + THF → 10-formyl-THF + ADP + Pi in the cytosol. MAR04338 (EC 3.5.4.9, 6.3.4.3), encoded by MTHFD1. PMID 12024029, 16171773, 3053686.
- 10-formyl-THF + H2O + NADP+ → CO2 + H+ + NADPH + THF in the cytosol. MAR04336 (EC 1.5.1.6), encoded by ALDH1L2 or ALDH1L1. PMID 10204077, 12065246, 2733692, 3196754. Closed in the default model.
- 4 ATP + 4 glutamate + THF → 4 ADP + 4 H+ + pentaglutamyl-folate(THF) + 4 Pi in the cytosol. MAR08108 (EC 6.3.2.17), encoded by FPGS.
- ATP + glutamate + pentaglutamyl-folate(THF) → ADP + H+ + hexaglutamyl-folate(THF) + Pi in the cytosol. MAR08109 (EC 6.3.2.17), encoded by FPGS.
- ATP + glutamate + hexaglutamyl-folate(THF) → ADP + H+ + heptaglutamyl-folate(THF) + Pi in the cytosol. MAR08110 (EC 6.3.2.17), encoded by FPGS.
- 10-formyl-THF + H+ ⇌ 5,10-methenyl-THF + H2O in the cytosol. MAR04503 (EC 3.5.4.9), encoded by MTHFD1. PMID 12937168, 16171773, 3053686.
- 5,10-methenyl-THF + NH3 → 5-formiminotetrahydrofolate + H+ in the cytosol. MAR03929 (EC 4.3.1.4), encoded by FTCD. PMID 10673422, 10773664, 14697341, 15272307, 7050870. Closed in the default model.
- 10-formyl-THF + 4 ATP + 4 glutamate → 10-formyl-THF-glu(5) + 4 ADP + 4 H+ + 4 Pi in the cytosol. MAR07908 (EC 6.3.2.17), encoded by FPGS.
- 10-formyl-THF-glu(5) + ATP + glutamate → 10-formyl-THF-glu(6) + ADP + H+ + Pi in the cytosol. MAR07910 (EC 6.3.2.17), encoded by FPGS.
- 10-formyl-THF-glu(6) + ATP + glutamate → 10-formyl-THF-glu(7) + ADP + H+ + Pi in the cytosol. MAR07912 (EC 6.3.2.17), encoded by FPGS.
- folate + NADPH ⇌ dihydrofolate + NADP+ in the cytosol. MAR04655 (EC 1.5.1.3), encoded by DHFR2 or DHFR. PMID 15153070, 16171773, 1631094, 4396284, 6882460, 962851.
- 4 ATP + dihydrofolate + 4 glutamate → 4 ADP + 4 H+ + pentaglutamyl-folate(DHF) + 4 Pi in the cytosol. MAR08105 (EC 6.3.2.17), encoded by FPGS.
- ATP + glutamate + pentaglutamyl-folate(DHF) → ADP + H+ + hexaglutamyl-folate(DHF) + Pi in the cytosol. MAR08106 (EC 6.3.2.17), encoded by FPGS.
- ATP + glutamate + hexaglutamyl-folate(DHF) → ADP + H+ + heptaglutamyl-folate(DHF) + Pi in the cytosol. MAR08107 (EC 6.3.2.17), encoded by FPGS.
- folate + NADPH → dihydrofolate + NADP+ in the mitochondria. MAR04656 (EC 1.5.1.3), encoded by DHFR2 or DHFR. PMID 15153070, 16171773, 1631094, 4396284, 6882460, 962851.
- dihydrofolate + H+ + NADPH ⇌ NADP+ + THF in the mitochondria. MAR04335 (EC 1.5.1.3), encoded by DHFR2 or DHFR. PMID 15153070, 16171773, 1631094, 6882460, 962851.
- glycine + NAD+ + THF → 5,10-methylene-THF + CO2 + H+ + NADH + NH3 in the mitochondria. MAR03923 (EC 1.8.1.4, 2.1.2.10), encoded by DLD and GCSH and AMT and GLDC. PMID 7916605. Closed in the default model.
- 5,10-methenyl-THF + NADH ⇌ 5,10-methylene-THF + NAD+ in the mitochondria. MAR04440 (EC 1.5.1.15), encoded by MTHFD2 or MTHFD2L. PMID 12024029, 1392622, 16171773, 3258307, 8218174.
- 5,10-methenyl-THF + NADPH ⇌ 5,10-methylene-THF + NADP+ in the mitochondria. MAR04444 (EC 1.5.1.5), encoded by MTHFD2 or MTHFD1 or MTHFD1L. PMID 12937168, 14597174, 15033905, 16171773, 23838, 3053686, 8218174.
- ATP + formate + THF → 10-formyl-THF + ADP + Pi in the mitochondria. MAR04340 (EC 3.5.4.9, 6.3.4.3), encoded by MTHFD2 or MTHFD1L or MTHFD2L. PMID 12024029, 16171773, 3053686.
- 10-formyl-THF + H+ ⇌ 5,10-methenyl-THF + H2O in the mitochondria. MAR04505 (EC 3.5.4.9), encoded by MTHFD2 or MTHFD1L or MTHFD2L. PMID 12937168, 16171773, 3053686.
- 5,10-methenyl-THF + H2O → 5-formyl-THF + H+ in the mitochondria. MAR04665 (EC 2.1.2.10), encoded by DLD and GCSH and AMT and GLDC. PMID 7916605.
- 5-formyl-THF + ATP → 5,10-methenyl-THF + ADP + Pi in the mitochondria. MAR04666 (EC 6.3.3.2), encoded by MTHFS. PMID 12207015, 12764149, 8522195.
- 10-formyl-THF + 4 ATP + 4 glutamate → 10-formyl-THF-glu(5) + 4 ADP + 4 H+ + 4 Pi in the mitochondria. MAR07909 (EC 6.3.2.17), encoded by FPGS.
- 10-formyl-THF-glu(5) + ATP + glutamate → 10-formyl-THF-glu(6) + ADP + H+ + Pi in the mitochondria. MAR07911 (EC 6.3.2.17), encoded by FPGS.
- 10-formyl-THF-glu(6) + ATP + glutamate → 10-formyl-THF-glu(7) + ADP + H+ + Pi in the mitochondria. MAR07913 (EC 6.3.2.17), encoded by FPGS.
- 4 ATP + 4 glutamate + THF → 4 ADP + 4 H+ + pentaglutamyl-folate(THF) + 4 Pi in the mitochondria. MAR08115 (EC 6.3.2.17), encoded by FPGS.
- ATP + glutamate + pentaglutamyl-folate(THF) → ADP + H+ + hexaglutamyl-folate(THF) + Pi in the mitochondria. MAR08116 (EC 6.3.2.17), encoded by FPGS.
- ATP + glutamate + hexaglutamyl-folate(THF) → ADP + H+ + heptaglutamyl-folate(THF) + Pi in the mitochondria. MAR08117 (EC 6.3.2.17), encoded by FPGS.
- 4 ATP + dihydrofolate + 4 glutamate → 4 ADP + 4 H+ + pentaglutamyl-folate(DHF) + 4 Pi in the mitochondria. MAR08112 (EC 6.3.2.17), encoded by FPGS.
- ATP + glutamate + pentaglutamyl-folate(DHF) → ADP + H+ + hexaglutamyl-folate(DHF) + Pi in the mitochondria. MAR08113 (EC 6.3.2.17), encoded by FPGS.
- ATP + glutamate + hexaglutamyl-folate(DHF) → ADP + H+ + heptaglutamyl-folate(DHF) + Pi in the mitochondria. MAR08114 (EC 6.3.2.17), encoded by FPGS.
- 5-formyl-THF + glutamate → H+ + THF + N-formyl-L-glutamate in the cytosol. MAR09726 (EC 2.1.2.5), encoded by FTCD. Closed in the default model.
- 10-formyl-THF-glu(7) + H2O → 10-formyl-THF-glu(6) + glutamate in the extracellular. MAR07922 (EC 3.4.19.9), encoded by GGH.
- 10-formyl-THF-glu(6) + H2O → 10-formyl-THF-glu(5) + glutamate in the extracellular. MAR07921 (EC 3.4.19.9), encoded by GGH.
- 10-formyl-THF-glu(5) + 4 H2O → 10-formyl-THF + 4 glutamate in the extracellular. MAR07920 (EC 3.4.19.9), encoded by GGH.
- 10-formyl-THF-glu(7) + H2O → 10-formyl-THF-glu(6) + glutamate in the lysosome. MAR07925 (EC 3.4.19.9), encoded by GGH.
- 10-formyl-THF-glu(6) + H2O → 10-formyl-THF-glu(5) + glutamate in the lysosome. MAR07919 (EC 3.4.19.9), encoded by GGH.
- 10-formyl-THF-glu(5) + 4 H2O → 10-formyl-THF + 4 glutamate in the lysosome. MAR07916 (EC 3.4.19.9), encoded by GGH.
- H2O + heptaglutamyl-folate(DHF) → glutamate + hexaglutamyl-folate(DHF) in the extracellular. MAR08139 (EC 3.4.19.9), encoded by GGH.
- H2O + hexaglutamyl-folate(DHF) → glutamate + pentaglutamyl-folate(DHF) in the extracellular. MAR08135 (EC 3.4.19.9), encoded by GGH.
- 4 H2O + pentaglutamyl-folate(DHF) → dihydrofolate + 4 glutamate in the extracellular. MAR08129 (EC 3.4.19.9), encoded by GGH.
- H2O + heptaglutamyl-folate(DHF) → glutamate + hexaglutamyl-folate(DHF) in the lysosome. MAR08140 (EC 3.4.19.9), encoded by GGH.
- H2O + hexaglutamyl-folate(DHF) → glutamate + pentaglutamyl-folate(DHF) in the lysosome. MAR08136 (EC 3.4.19.9), encoded by GGH.
- 4 H2O + pentaglutamyl-folate(DHF) → dihydrofolate + 4 glutamate in the lysosome. MAR08130 (EC 3.4.19.9), encoded by GGH.
- H2O + heptaglutamyl-folate(THF) → glutamate + hexaglutamyl-folate(THF) in the extracellular. MAR08141 (EC 3.4.19.9), encoded by GGH.
- H2O + hexaglutamyl-folate(THF) → glutamate + pentaglutamyl-folate(THF) in the extracellular. MAR08137 (EC 3.4.19.9), encoded by GGH.
- 4 H2O + pentaglutamyl-folate(THF) → 4 glutamate + THF in the extracellular. MAR08132 (EC 3.4.19.9), encoded by GGH.
- H2O + heptaglutamyl-folate(THF) → glutamate + hexaglutamyl-folate(THF) in the lysosome. MAR08142 (EC 3.4.19.9), encoded by GGH.
- H2O + hexaglutamyl-folate(THF) → glutamate + pentaglutamyl-folate(THF) in the lysosome. MAR08138 (EC 3.4.19.9), encoded by GGH.
- 4 H2O + pentaglutamyl-folate(THF) → 4 glutamate + THF in the lysosome. MAR08133 (EC 3.4.19.9), encoded by GGH.
- 5-formyl-THF + ATP → 5,10-methenyl-THF + ADP + Pi in the cytosol. MAR08143 (EC 6.3.3.2), encoded by MTHFS.
- formate + NAD+ → CO2 + NADH in the cytosol. MAR08758 (EC 1.5.1.6), encoded by ALDH1L2 or ALDH1L1. Closed in the default model.